One subsystem of AGORA2 Escherichia coli FRIK920, a genome-scale metabolic model of Escherichia coli FRIK920, version 2.01: 1140 reactions (part 1 of 6).

- 1,5-Diaminopentane [extracellular space] ⇌ 1,5-Diaminopentane [periplasm]. 1,5-Diaminopentane diffusion extracellular to periplasm, no gene assigned.
- 1,5-Diaminopentane [cytosol] + H+ [periplasm] + L-lysine [periplasm] ⇌ 1,5-Diaminopentane [periplasm] + H+ [cytosol] + L-lysine [cytosol]. Lysine/Cadaverine antiporter, periplasmatic, no gene assigned.
- H+ [periplasm] + L-lysine [periplasm] ⇌ H+ [cytosol] + L-lysine [cytosol]. L-lysine reversible transport via proton symport, periplasmatic, no gene assigned.
- H+ [periplasm] + L-lysine [cytosol] → H+ [cytosol] + L-lysine [periplasm]. L-lysine transport out via proton antiport (cytoplasm to extracellular), periplasmatic, no gene assigned.
- L-lysine [extracellular space] ⇌ L-lysine [periplasm]. L-lysine diffusion extracellular to periplasm, no gene assigned.
- 1,5-Diaminopentane [cytosol] → 1,5-Diaminopentane [periplasm]. 1,5-Diaminopentane (cadaverine) export, periplasmatic, no gene assigned.
- 1-hydroxy S-ibuprofen-glucuronide [extracellular space] ⇌ 1-hydroxy S-ibuprofen-glucuronide [periplasm]. 1-hydroxy S-ibuprofen-glucuronide diffusion extracellular to periplasm, no gene assigned.
- 1-hydroxy S-ibuprofen-glucuronide [periplasm] + H+ [periplasm] → 1-hydroxy S-ibuprofen-glucuronide [cytosol] + H+ [cytosol]. Glucuronate transport in via proton symport (in),1-hydroxy S-ibuprofen-glucuronide, periplasmatic, no gene assigned.
- 1-hydroxy S-ibuprofen [cytosol] → 1-hydroxy S-ibuprofen [periplasm]. beta-glucuronidase reaction product export,1-hydroxy S-ibuprofen, periplasmatic, no gene assigned.
- 1-hydroxy S-ibuprofen [extracellular space] ⇌ 1-hydroxy S-ibuprofen [periplasm]. 1-hydroxy S-ibuprofen diffusion extracellular to periplasm, no gene assigned.
- 1-OH-midazolam-glucuronide [extracellular space] ⇌ 1-OH-midazolam-glucuronide [periplasm]. 1-OH-midazolam-glucuronide diffusion extracellular to periplasm, no gene assigned.
- 1-OH-midazolam-glucuronide [periplasm] + H+ [periplasm] → 1-OH-midazolam-glucuronide [cytosol] + H+ [cytosol]. Glucuronate transport in via proton symport 1-OH-midazolam-glucuronide, periplasmatic, no gene assigned.
- 1-OH-midazolam [cytosol] → 1-OH-midazolam [periplasm]. beta-glucuronidase reaction product export 1-OH-midazolam, periplasmatic, no gene assigned.
- 1-OH-midazolam [extracellular space] ⇌ 1-OH-midazolam [periplasm]. 1-OH-midazolam diffusion extracellular to periplasm, no gene assigned.
- 2-Dehydro-3-deoxy-D-gluconate [extracellular space] ⇌ 2-Dehydro-3-deoxy-D-gluconate [periplasm]. 2-Dehydro-3-deoxy-D-gluconate diffusion extracellular to periplasm, no gene assigned.
- 2-Dehydro-3-deoxy-D-gluconate [periplasm] + H+ [periplasm] ⇌ 2-Dehydro-3-deoxy-D-gluconate [cytosol] + H+ [cytosol]. 2-dehydro-3-deoxy-D-gluconate transport via proton symport, reversible, periplasmatic, no gene assigned.
- 2-Demethylmenaquinone 8 [extracellular space] ⇌ 2-Demethylmenaquinone 8 [periplasm]. 2-Demethylmenaquinone 8 diffusion extracellular to periplasm, no gene assigned.
- 2-Demethylmenaquinone 8 [periplasm] + ATP [cytosol] + H2O [cytosol] → 2-Demethylmenaquinone 8 [cytosol] + ADP [cytosol] + H+ [cytosol] + phosphate [cytosol]. 2-Demethylmenaquinone 8 uptake via ABC transporter, periplasmatic, no gene assigned.
- 2-hydroxy-atorvastatin-acyl-glucuronide [extracellular space] ⇌ 2-hydroxy-atorvastatin-acyl-glucuronide [periplasm]. 2-hydroxy-atorvastatin-acyl-glucuronide diffusion extracellular to periplasm, no gene assigned.
- 2-hydroxy-atorvastatin-acyl-glucuronide [periplasm] + H+ [periplasm] → 2-hydroxy-atorvastatin-acyl-glucuronide [cytosol] + H+ [cytosol]. Glucuronate transport in via proton symport 2-hydroxy-atorvastatin-acyl-glucuronide, periplasmatic, no gene assigned.
- 2-hydroxy-atorvastatin-acid / ortho-hydroxy-atorvastatin acid [cytosol] → 2-hydroxy-atorvastatin-acid / ortho-hydroxy-atorvastatin acid [periplasm]. beta-glucuronidase reaction product export 2-hydroxy-atorvastatin-acid / ortho-hydroxy-atorvastatin acid, periplasmatic, no gene assigned.
- 2-hydroxy-atorvastatin-acid / ortho-hydroxy-atorvastatin acid [extracellular space] ⇌ 2-hydroxy-atorvastatin-acid / ortho-hydroxy-atorvastatin acid [periplasm]. 2-hydroxy-atorvastatin-acid / ortho-hydroxy-atorvastatin acid diffusion extracellular to periplasm, no gene assigned.
- 2-hydroxy-atorvastatin-lactone-glucuronide [extracellular space] ⇌ 2-hydroxy-atorvastatin-lactone-glucuronide [periplasm]. 2-hydroxy-atorvastatin-lactone-glucuronide diffusion extracellular to periplasm, no gene assigned.
- 2-hydroxy-atorvastatin-lactone-glucuronide [periplasm] + H+ [periplasm] → 2-hydroxy-atorvastatin-lactone-glucuronide [cytosol] + H+ [cytosol]. Glucuronate transport in via proton symport 2-hydroxy-atorvastatin-lactone-glucuronide, periplasmatic, no gene assigned.
- 2-hydroxy-atorvastatin-lactone / ortho-hydroxy-atorvastatin lactone [cytosol] → 2-hydroxy-atorvastatin-lactone / ortho-hydroxy-atorvastatin lactone [periplasm]. beta-glucuronidase reaction product export 2-hydroxy-atorvastatin-lactone / ortho-hydroxy-atorvastatin lactone, periplasmatic, no gene assigned.
- 2-hydroxy-atorvastatin-lactone / ortho-hydroxy-atorvastatin lactone [extracellular space] ⇌ 2-hydroxy-atorvastatin-lactone / ortho-hydroxy-atorvastatin lactone [periplasm]. 2-hydroxy-atorvastatin-lactone / ortho-hydroxy-atorvastatin lactone diffusion extracellular to periplasm, no gene assigned.
- 2-hydroxy S-ibuprofen-glucuronide [extracellular space] ⇌ 2-hydroxy S-ibuprofen-glucuronide [periplasm]. 2-hydroxy S-ibuprofen-glucuronide diffusion extracellular to periplasm, no gene assigned.
- 2-hydroxy S-ibuprofen-glucuronide [periplasm] + H+ [periplasm] → 2-hydroxy S-ibuprofen-glucuronide [cytosol] + H+ [cytosol]. Glucuronate transport in via proton symport (in),2-hydroxy S-ibuprofen-glucuronide, periplasmatic, no gene assigned.
- 2-hydroxy-S-ibuprofen [cytosol] → 2-hydroxy-S-ibuprofen [periplasm]. beta-glucuronidase reaction product export,2-hydroxy-S-ibuprofen, periplasmatic, no gene assigned.
- 2-hydroxy-S-ibuprofen [extracellular space] ⇌ 2-hydroxy-S-ibuprofen [periplasm]. 2-hydroxy-S-ibuprofen diffusion extracellular to periplasm, no gene assigned.
- 2-Oxobutanoate [extracellular space] ⇌ 2-Oxobutanoate [periplasm]. 2-Oxobutanoate diffusion extracellular to periplasm, no gene assigned.
- 2-Oxobutanoate [periplasm] + H+ [periplasm] ⇌ 2-Oxobutanoate [cytosol] + H+ [cytosol]. 2-Oxobutanoate transport via proton symport, reversible, periplasmatic, no gene assigned.
- 2-Hydroxy Carbamazepine Glucuronide [extracellular space] ⇌ 2-Hydroxy Carbamazepine Glucuronide [periplasm]. 2-Hydroxy Carbamazepine Glucuronide diffusion extracellular to periplasm, no gene assigned.
- 2-Hydroxy Carbamazepine Glucuronide [periplasm] + H+ [periplasm] → 2-Hydroxy Carbamazepine Glucuronide [cytosol] + H+ [cytosol]. Glucuronate transport in via proton symport 2-Hydroxy Carbamazepine Glucuronide, periplasmatic, no gene assigned.
- 2-Hydroxycarbamazepine [cytosol] → 2-Hydroxycarbamazepine [periplasm]. beta-glucuronidase reaction product export 2-Hydroxycarbamazepine, periplasmatic, no gene assigned.
- 2-Hydroxycarbamazepine [extracellular space] ⇌ 2-Hydroxycarbamazepine [periplasm]. 2-Hydroxycarbamazepine diffusion extracellular to periplasm, no gene assigned.
- 2-Hydroxymetronidazole Glucuronide [extracellular space] ⇌ 2-Hydroxymetronidazole Glucuronide [periplasm]. 2-Hydroxymetronidazole Glucuronide diffusion extracellular to periplasm, no gene assigned.
- 2-Hydroxymetronidazole Glucuronide [periplasm] + H+ [periplasm] → 2-Hydroxymetronidazole Glucuronide [cytosol] + H+ [cytosol]. Glucuronate transport in via proton symport 2-Hydroxymetronidazole Glucuronide, periplasmatic, no gene assigned.
- 2-Hydroxymetronidazole [cytosol] → 2-Hydroxymetronidazole [periplasm]. beta-glucuronidase reaction product export 2-Hydroxymetronidazole, periplasmatic, no gene assigned.
- 2-Hydroxymetronidazole [extracellular space] ⇌ 2-Hydroxymetronidazole [periplasm]. 2-Hydroxymetronidazole diffusion extracellular to periplasm, no gene assigned.
- L-dopa [extracellular space] ⇌ L-dopa [periplasm]. L-dopa diffusion extracellular to periplasm, no gene assigned.
- L-dopa [periplasm] + Dopamine [cytosol] ⇌ L-dopa [cytosol] + Dopamine [periplasm]. L-Dopa/Dopamine antiport, periplasmatic, no gene assigned.
- Dopamine [extracellular space] ⇌ Dopamine [periplasm]. Dopamine diffusion extracellular to periplasm, no gene assigned.
- 3-hydroxy S-ibuprofen-glucuronide [extracellular space] ⇌ 3-hydroxy S-ibuprofen-glucuronide [periplasm]. 3-hydroxy S-ibuprofen-glucuronide diffusion extracellular to periplasm, no gene assigned.
- 3-hydroxy S-ibuprofen-glucuronide [periplasm] + H+ [periplasm] → 3-hydroxy S-ibuprofen-glucuronide [cytosol] + H+ [cytosol]. Glucuronate transport in via proton symport (in),3-hydroxy S-ibuprofen-glucuronide, periplasmatic, no gene assigned.
- 3-hydroxy S-ibuprofen [cytosol] → 3-hydroxy S-ibuprofen [periplasm]. beta-glucuronidase reaction product export,3-hydroxy S-ibuprofen, periplasmatic, no gene assigned.
- 3-hydroxy S-ibuprofen [extracellular space] ⇌ 3-hydroxy S-ibuprofen [periplasm]. 3-hydroxy S-ibuprofen diffusion extracellular to periplasm, no gene assigned.
- 3-methoxy-acetaminophen [cytosol] → 3-methoxy-acetaminophen [periplasm]. beta-glucuronidase reaction product export 3-methoxy-acetaminophen, periplasmatic, no gene assigned.
- 3-methoxy-acetaminophen [extracellular space] ⇌ 3-methoxy-acetaminophen [periplasm]. 3-methoxy-acetaminophen diffusion extracellular to periplasm, no gene assigned.
- 3-Hydroxy Carbamazepine Glucuronide [extracellular space] ⇌ 3-Hydroxy Carbamazepine Glucuronide [periplasm]. 3-Hydroxy Carbamazepine Glucuronide diffusion extracellular to periplasm, no gene assigned.
- 3-Hydroxy Carbamazepine Glucuronide [periplasm] + H+ [periplasm] → 3-Hydroxy Carbamazepine Glucuronide [cytosol] + H+ [cytosol]. Glucuronate transport in via proton symport 3-Hydroxy Carbamazepine Glucuronide, periplasmatic, no gene assigned.
- 3-Hydroxycarbamazepine [cytosol] → 3-Hydroxycarbamazepine [periplasm]. beta-glucuronidase reaction product export 3-Hydroxycarbamazepine, periplasmatic, no gene assigned.
- 3-Hydroxycarbamazepine [extracellular space] ⇌ 3-Hydroxycarbamazepine [periplasm]. 3-Hydroxycarbamazepine diffusion extracellular to periplasm, no gene assigned.
- 3-Hydroxydesloratadine Glucuronide [extracellular space] ⇌ 3-Hydroxydesloratadine Glucuronide [periplasm]. 3-Hydroxydesloratadine Glucuronide diffusion extracellular to periplasm, no gene assigned.
- 3-Hydroxydesloratadine Glucuronide [periplasm] + H+ [periplasm] → 3-Hydroxydesloratadine Glucuronide [cytosol] + H+ [cytosol]. Glucuronate transport in via proton symport 3-Hydroxydesloratadine Glucuronide, periplasmatic, no gene assigned.
- 3-Hydroxydesloratadine [cytosol] → 3-Hydroxydesloratadine [periplasm]. beta-glucuronidase reaction product export 3-Hydroxydesloratadine, periplasmatic, no gene assigned.
- 3-Hydroxydesloratadine [extracellular space] ⇌ 3-Hydroxydesloratadine [periplasm]. 3-Hydroxydesloratadine diffusion extracellular to periplasm, no gene assigned.
- 3-Hydroxy N-Desethylamiodarone Glucuronide (3-Hydroxy_MDEA_Glc) (M15) [extracellular space] ⇌ 3-Hydroxy N-Desethylamiodarone Glucuronide (3-Hydroxy_MDEA_Glc) (M15) [periplasm]. 3-Hydroxy N-Desethylamiodarone Glucuronide (3-Hydroxy_MDEA_Glc) (M15) diffusion extracellular to periplasm, no gene assigned.
- 3-Hydroxy N-Desethylamiodarone Glucuronide (3-Hydroxy_MDEA_Glc) (M15) [periplasm] + H+ [periplasm] → 3-Hydroxy N-Desethylamiodarone Glucuronide (3-Hydroxy_MDEA_Glc) (M15) [cytosol] + H+ [cytosol]. Glucuronate transport in via proton symport 3-Hydroxy N-Desethylamiodarone Glucuronide (3-Hydroxy_MDEA_Glc) (M15), periplasmatic, no gene assigned.
- 3-Hydroxy N-Desethylamiodarone (3-Hydroxy_MDEA) (M8) [cytosol] → 3-Hydroxy N-Desethylamiodarone (3-Hydroxy_MDEA) (M8) [periplasm]. beta-glucuronidase reaction product export 3-Hydroxy N-Desethylamiodarone (3-Hydroxy_MDEA) (M8), periplasmatic, no gene assigned.
- 3-Hydroxy N-Desethylamiodarone (3-Hydroxy_MDEA) (M8) [extracellular space] ⇌ 3-Hydroxy N-Desethylamiodarone (3-Hydroxy_MDEA) (M8) [periplasm]. 3-Hydroxy N-Desethylamiodarone (3-Hydroxy_MDEA) (M8) diffusion extracellular to periplasm, no gene assigned.
- 3-Hydroxymorphinan O-Glucuronide [extracellular space] ⇌ 3-Hydroxymorphinan O-Glucuronide [periplasm]. 3-Hydroxymorphinan O-Glucuronide diffusion extracellular to periplasm, no gene assigned.
- 3-Hydroxymorphinan O-Glucuronide [periplasm] + H+ [periplasm] → 3-Hydroxymorphinan O-Glucuronide [cytosol] + H+ [cytosol]. Glucuronate transport in via proton symport 3-Hydroxymorphinan O-Glucuronide, periplasmatic, no gene assigned.
- 3-Hydroxymorphinan [cytosol] → 3-Hydroxymorphinan [periplasm]. beta-glucuronidase reaction product export 3-Hydroxymorphinan, periplasmatic, no gene assigned.
- 3-Hydroxymorphinan [extracellular space] ⇌ 3-Hydroxymorphinan [periplasm]. 3-Hydroxymorphinan diffusion extracellular to periplasm, no gene assigned.
- 4-Aminobutanoate [extracellular space] ⇌ 4-Aminobutanoate [periplasm]. 4-Aminobutanoate diffusion extracellular to periplasm, no gene assigned.
- 4-Aminobutanoate [periplasm] + H+ [periplasm] → 4-Aminobutanoate [cytosol] + H+ [cytosol]. 4-aminobutyrate reversible transport in via proton symport, irreversible, periplasmatic, no gene assigned.
- 4-Aminobutanoate [cytosol] + L-glutamate [periplasm] ⇌ 4-Aminobutanoate [periplasm] + L-glutamate [cytosol]. 4-aminobutyrate/glutamate antiport, periplasmatic, no gene assigned.
- 4-Aminobenzoate [extracellular space] ⇌ 4-Aminobenzoate [periplasm]. 4-Aminobenzoate diffusion extracellular to periplasm, no gene assigned.
- 4-Aminobenzoate [periplasm] + H+ [periplasm] → 4-Aminobenzoate [cytosol] + H+ [cytosol]. 4-aminobenzoic acid transport via proton symport, periplasmatic, no gene assigned.
- 4-Dehydroxytempol 1-O-Glucuronide [extracellular space] ⇌ 4-Dehydroxytempol 1-O-Glucuronide [periplasm]. 4-Dehydroxytempol 1-O-Glucuronide diffusion extracellular to periplasm, no gene assigned.
- 4-Dehydroxytempol 1-O-Glucuronide [periplasm] + H+ [periplasm] → 4-Dehydroxytempol 1-O-Glucuronide [cytosol] + H+ [cytosol]. Glucuronate transport in via proton symport 4-Dehydroxytempol 1-O-Glucuronide, periplasmatic, no gene assigned.
- 4-Dehydroxytempol [cytosol] → 4-Dehydroxytempol [periplasm]. beta-glucuronidase reaction product export 4-Dehydroxytempol, periplasmatic, no gene assigned.
- 4-Dehydroxytempol [extracellular space] ⇌ 4-Dehydroxytempol [periplasm]. 4-Dehydroxytempol diffusion extracellular to periplasm, no gene assigned.
- 4-OH-midazolam-glucuronide [extracellular space] ⇌ 4-OH-midazolam-glucuronide [periplasm]. 4-OH-midazolam-glucuronide diffusion extracellular to periplasm, no gene assigned.
- 4-OH-midazolam-glucuronide [periplasm] + H+ [periplasm] → 4-OH-midazolam-glucuronide [cytosol] + H+ [cytosol]. Glucuronate transport in via proton symport 4-OH-midazolam-glucuronide, periplasmatic, no gene assigned.
- 4-OH-midazolam [cytosol] → 4-OH-midazolam [periplasm]. beta-glucuronidase reaction product export 4-OH-midazolam, periplasmatic, no gene assigned.
- 4-OH-midazolam [extracellular space] ⇌ 4-OH-midazolam [periplasm]. 4-OH-midazolam diffusion extracellular to periplasm, no gene assigned.
- 4-Hydroxydiclofenac Glucuronide [extracellular space] ⇌ 4-Hydroxydiclofenac Glucuronide [periplasm]. 4-Hydroxydiclofenac Glucuronide diffusion extracellular to periplasm, no gene assigned.
- 4-Hydroxydiclofenac Glucuronide [periplasm] + H+ [periplasm] → 4-Hydroxydiclofenac Glucuronide [cytosol] + H+ [cytosol]. Glucuronate transport in via proton symport 4-Hydroxydiclofenac Glucuronide, periplasmatic, no gene assigned.
- 4-Hydroxydiclofenac [cytosol] → 4-Hydroxydiclofenac [periplasm]. beta-glucuronidase reaction product export 4-Hydroxydiclofenac, periplasmatic, no gene assigned.
- 4-Hydroxydiclofenac [extracellular space] ⇌ 4-Hydroxydiclofenac [periplasm]. 4-Hydroxydiclofenac diffusion extracellular to periplasm, no gene assigned.
- 4-Hydroxybenzyl Ketoprofen Glucuronide [extracellular space] ⇌ 4-Hydroxybenzyl Ketoprofen Glucuronide [periplasm]. 4-Hydroxybenzyl Ketoprofen Glucuronide diffusion extracellular to periplasm, no gene assigned.
- 4-Hydroxybenzyl Ketoprofen Glucuronide [periplasm] + H+ [periplasm] → 4-Hydroxybenzyl Ketoprofen Glucuronide [cytosol] + H+ [cytosol]. Glucuronate transport in via proton symport 4-Hydroxybenzyl Ketoprofen Glucuronide, periplasmatic, no gene assigned.
- 4-Hydroxybenzyl Ketoprofen [cytosol] → 4-Hydroxybenzyl Ketoprofen [periplasm]. beta-glucuronidase reaction product export 4-Hydroxybenzyl Ketoprofen, periplasmatic, no gene assigned.
- 4-Hydroxybenzyl Ketoprofen [extracellular space] ⇌ 4-Hydroxybenzyl Ketoprofen [periplasm]. 4-Hydroxybenzyl Ketoprofen diffusion extracellular to periplasm, no gene assigned.
- 4-Hydroxy Levamisole Glucuronide [extracellular space] ⇌ 4-Hydroxy Levamisole Glucuronide [periplasm]. 4-Hydroxy Levamisole Glucuronide diffusion extracellular to periplasm, no gene assigned.
- 4-Hydroxy Levamisole Glucuronide [periplasm] + H+ [periplasm] → 4-Hydroxy Levamisole Glucuronide [cytosol] + H+ [cytosol]. Glucuronate transport in via proton symport 4-Hydroxy Levamisole Glucuronide, periplasmatic, no gene assigned.
- 4-Hydroxy Levamisole (M1) [cytosol] → 4-Hydroxy Levamisole (M1) [periplasm]. beta-glucuronidase reaction product export 4-Hydroxy Levamisole (M1), periplasmatic, no gene assigned.
- 4-Hydroxy Levamisole (M1) [extracellular space] ⇌ 4-Hydroxy Levamisole (M1) [periplasm]. 4-Hydroxy Levamisole (M1) diffusion extracellular to periplasm, no gene assigned.
- 4-Hydroxymethamphetamine Glucuronide [extracellular space] ⇌ 4-Hydroxymethamphetamine Glucuronide [periplasm]. 4-Hydroxymethamphetamine Glucuronide diffusion extracellular to periplasm, no gene assigned.
- 4-Hydroxymethamphetamine Glucuronide [periplasm] + H+ [periplasm] → 4-Hydroxymethamphetamine Glucuronide [cytosol] + H+ [cytosol]. Glucuronate transport in via proton symport 4-Hydroxymethamphetamine Glucuronide, periplasmatic, no gene assigned.
- 4-Hydroxymethamphetamine [cytosol] → 4-Hydroxymethamphetamine [periplasm]. beta-glucuronidase reaction product export 4-Hydroxymethamphetamine, periplasmatic, no gene assigned.
- 4-Hydroxymethamphetamine [extracellular space] ⇌ 4-Hydroxymethamphetamine [periplasm]. 4-Hydroxymethamphetamine diffusion extracellular to periplasm, no gene assigned.
- 4-Hydroxypropranolol Glucuronide [extracellular space] ⇌ 4-Hydroxypropranolol Glucuronide [periplasm]. 4-Hydroxypropranolol Glucuronide diffusion extracellular to periplasm, no gene assigned.
- 4-Hydroxypropranolol Glucuronide [periplasm] + H+ [periplasm] → 4-Hydroxypropranolol Glucuronide [cytosol] + H+ [cytosol]. Glucuronate transport in via proton symport 4-Hydroxypropranolol Glucuronide, periplasmatic, no gene assigned.
- 4-Hydroxypropanolol [cytosol] → 4-Hydroxypropanolol [periplasm]. beta-glucuronidase reaction product export 4-Hydroxypropanolol, periplasmatic, no gene assigned.
- 4-Hydroxypropanolol [extracellular space] ⇌ 4-Hydroxypropanolol [periplasm]. 4-Hydroxypropanolol diffusion extracellular to periplasm, no gene assigned.
- 4-Hydroxy Triazolam Glucuronide [extracellular space] ⇌ 4-Hydroxy Triazolam Glucuronide [periplasm]. 4-Hydroxy Triazolam Glucuronide diffusion extracellular to periplasm, no gene assigned.
- 4-Hydroxy Triazolam Glucuronide [periplasm] + H+ [periplasm] → 4-Hydroxy Triazolam Glucuronide [cytosol] + H+ [cytosol]. Glucuronate transport in via proton symport 4-Hydroxy Triazolam Glucuronide, periplasmatic, no gene assigned.
- 4-Hydroxytriazolam [cytosol] → 4-Hydroxytriazolam [periplasm]. beta-glucuronidase reaction product export 4-Hydroxytriazolam, periplasmatic, no gene assigned.
- 4-Hydroxytriazolam [extracellular space] ⇌ 4-Hydroxytriazolam [periplasm]. 4-Hydroxytriazolam diffusion extracellular to periplasm, no gene assigned.
- 4-Hydroxyvoriconazole Glucuronide [extracellular space] ⇌ 4-Hydroxyvoriconazole Glucuronide [periplasm]. 4-Hydroxyvoriconazole Glucuronide diffusion extracellular to periplasm, no gene assigned.
- 4-Hydroxyvoriconazole Glucuronide [periplasm] + H+ [periplasm] → 4-Hydroxyvoriconazole Glucuronide [cytosol] + H+ [cytosol]. Glucuronate transport in via proton symport 4-Hydroxyvoriconazole Glucuronide, periplasmatic, no gene assigned.
- 4-Hydroxyvoriconazole [cytosol] → 4-Hydroxyvoriconazole [periplasm]. beta-glucuronidase reaction product export 4-Hydroxyvoriconazole, periplasmatic, no gene assigned.
- 4-Hydroxyvoriconazole [extracellular space] ⇌ 4-Hydroxyvoriconazole [periplasm]. 4-Hydroxyvoriconazole diffusion extracellular to periplasm, no gene assigned.
- 5-Aminosalicylic Acid (Mesalamine) [extracellular space] ⇌ 5-Aminosalicylic Acid (Mesalamine) [periplasm]. 5-aminosalicylic acid (Mesalamine) diffusion extracellular to periplasm, no gene assigned.
- 5-Aminosalicylic Acid (Mesalamine) [periplasm] ⇌ 5-Aminosalicylic Acid (Mesalamine) [cytosol]. 5-aminosalicylic acid permease, periplasmatic, no gene assigned.
- 5-Fluorouracil [extracellular space] ⇌ 5-Fluorouracil [periplasm]. 5-Fluorouracil diffusion extracellular to periplasm, no gene assigned.
- 5-Fluorouracil [periplasm] ⇌ 5-Fluorouracil [cytosol]. 5-Fluorouracil transport via Faciliated Diffusion, periplasmatic, no gene assigned.
- 5-Methyltetrahydrofolate [extracellular space] ⇌ 5-Methyltetrahydrofolate [periplasm]. 5-Methyltetrahydrofolate diffusion extracellular to periplasm, no gene assigned.
- 5-hydroxy-fluvastatin-glucuronide [extracellular space] ⇌ 5-hydroxy-fluvastatin-glucuronide [periplasm]. 5-hydroxy-fluvastatin-glucuronide diffusion extracellular to periplasm, no gene assigned.
- 5-hydroxy-fluvastatin-glucuronide [periplasm] + H+ [periplasm] → 5-hydroxy-fluvastatin-glucuronide [cytosol] + H+ [cytosol]. Glucuronate transport in via proton symport 5-hydroxy-fluvastatin-glucuronide, periplasmatic, no gene assigned.
- 5-hydroxy-fluvastatin [cytosol] → 5-hydroxy-fluvastatin [periplasm]. beta-glucuronidase reaction product export 5-hydroxy-fluvastatin, periplasmatic, no gene assigned.
- 5-hydroxy-fluvastatin [extracellular space] ⇌ 5-hydroxy-fluvastatin [periplasm]. 5-hydroxy-fluvastatin diffusion extracellular to periplasm, no gene assigned.
- 5-Hydroxy-Sulfapyridine-O-Glucuronide [extracellular space] ⇌ 5-Hydroxy-Sulfapyridine-O-Glucuronide [periplasm]. 5-Hydroxy-Sulfapyridine-O-Glucuronide diffusion extracellular to periplasm, no gene assigned.
- 5-Hydroxy-Sulfapyridine-O-Glucuronide [periplasm] + H+ [periplasm] → 5-Hydroxy-Sulfapyridine-O-Glucuronide [cytosol] + H+ [cytosol]. Glucuronate transport in via proton symport 5-Hydroxy-Sulfapyridine-O-Glucuronide, periplasmatic, no gene assigned.
- 5-Hydroxy-Sulfapyridine [cytosol] → 5-Hydroxy-Sulfapyridine [periplasm]. beta-glucuronidase reaction product export 5-Hydroxy-Sulfapyridine, periplasmatic, no gene assigned.
- 5-Hydroxy-Sulfapyridine [extracellular space] ⇌ 5-Hydroxy-Sulfapyridine [periplasm]. 5-Hydroxy-Sulfapyridine diffusion extracellular to periplasm, no gene assigned.
- 6-beta-OH-gliclazide-glucuronide [extracellular space] ⇌ 6-beta-OH-gliclazide-glucuronide [periplasm]. 6-beta-OH-gliclazide-glucuronide diffusion extracellular to periplasm, no gene assigned.
- 6-beta-OH-gliclazide-glucuronide [periplasm] + H+ [periplasm] → 6-beta-OH-gliclazide-glucuronide [cytosol] + H+ [cytosol]. Glucuronate transport in via proton symport 6-beta-OH-gliclazide-glucuronide, periplasmatic, no gene assigned.
- 6-beta-OH-gliclazide [cytosol] → 6-beta-OH-gliclazide [periplasm]. beta-glucuronidase reaction product export 6-beta-OH-gliclazide, periplasmatic, no gene assigned.
- 6-beta-OH-gliclazide [extracellular space] ⇌ 6-beta-OH-gliclazide [periplasm]. 6-beta-OH-gliclazide diffusion extracellular to periplasm, no gene assigned.
- 6-hydroxy-fluvastatin-glucuronide [extracellular space] ⇌ 6-hydroxy-fluvastatin-glucuronide [periplasm]. 6-hydroxy-fluvastatin-glucuronide diffusion extracellular to periplasm, no gene assigned.
- 6-hydroxy-fluvastatin-glucuronide [periplasm] + H+ [periplasm] → 6-hydroxy-fluvastatin-glucuronide [cytosol] + H+ [cytosol]. Glucuronate transport in via proton symport 6-hydroxy-fluvastatin-glucuronide, periplasmatic, no gene assigned.
- 6-hydroxy-fluvastatin [cytosol] → 6-hydroxy-fluvastatin [periplasm]. beta-glucuronidase reaction product export 6-hydroxy-fluvastatin, periplasmatic, no gene assigned.
- 6-hydroxy-fluvastatin [extracellular space] ⇌ 6-hydroxy-fluvastatin [periplasm]. 6-hydroxy-fluvastatin diffusion extracellular to periplasm, no gene assigned.
- 7-Aminoclonazepam [extracellular space] ⇌ 7-Aminoclonazepam [periplasm]. 7-Aminoclonazepam diffusion extracellular to periplasm, no gene assigned.
- 7-beta-OH-gliclazide-glucuronide [extracellular space] ⇌ 7-beta-OH-gliclazide-glucuronide [periplasm]. 7-beta-OH-gliclazide-glucuronide diffusion extracellular to periplasm, no gene assigned.
- 7-beta-OH-gliclazide-glucuronide [periplasm] + H+ [periplasm] → 7-beta-OH-gliclazide-glucuronide [cytosol] + H+ [cytosol]. Glucuronate transport in via proton symport (in),7-beta-OH-gliclazide-glucuronide, periplasmatic, no gene assigned.
- 7-beta-OH-gliclazide [cytosol] → 7-beta-OH-gliclazide [periplasm]. beta-glucuronidase reaction product export,7-beta-OH-gliclazide, periplasmatic, no gene assigned.
- 7-beta-OH-gliclazide [extracellular space] ⇌ 7-beta-OH-gliclazide [periplasm]. 7-beta-OH-gliclazide diffusion extracellular to periplasm, no gene assigned.
- 7-Dehydrochenodeoxycholate [extracellular space] ⇌ 7-Dehydrochenodeoxycholate [periplasm]. 7-Dehydrochenodeoxycholate diffusion extracellular to periplasm, no gene assigned.
- 3alpha,12alpha-Dihydroxy-7-oxo-5beta-cholanate [extracellular space] ⇌ 3alpha,12alpha-Dihydroxy-7-oxo-5beta-cholanate [periplasm]. 3alpha,12alpha-Dihydroxy-7-oxo-5beta-cholanate diffusion extracellular to periplasm, no gene assigned.
- 3alpha,12alpha-Dihydroxy-7-oxo-5beta-cholanate [periplasm] + H+ [periplasm] ⇌ 3alpha,12alpha-Dihydroxy-7-oxo-5beta-cholanate [cytosol] + H+ [cytosol]. Bile acid transport, 7-Dehydrocholate, periplasmatic, no gene assigned.
- 7-hydroxy-Efavirenz Glucuronide [extracellular space] ⇌ 7-hydroxy-Efavirenz Glucuronide [periplasm]. 7-hydroxy-Efavirenz Glucuronide diffusion extracellular to periplasm, no gene assigned.
- 7-hydroxy-Efavirenz Glucuronide [periplasm] + H+ [periplasm] → 7-hydroxy-Efavirenz Glucuronide [cytosol] + H+ [cytosol]. Glucuronate transport in via proton symport 7-hydroxy-Efavirenz Glucuronide, periplasmatic, no gene assigned.
- 7-hydroxy-Efavirenz [cytosol] → 7-hydroxy-Efavirenz [periplasm]. beta-glucuronidase reaction product export 7-hydroxy-Efavirenz, periplasmatic, no gene assigned.
- 7-hydroxy-Efavirenz [extracellular space] ⇌ 7-hydroxy-Efavirenz [periplasm]. 7-hydroxy-Efavirenz diffusion extracellular to periplasm, no gene assigned.
- 8,14-Dihydroxyefavirenz Glucuronide [extracellular space] ⇌ 8,14-Dihydroxyefavirenz Glucuronide [periplasm]. 8,14-Dihydroxyefavirenz Glucuronide diffusion extracellular to periplasm, no gene assigned.
- 8,14-Dihydroxyefavirenz Glucuronide [periplasm] + H+ [periplasm] → 8,14-Dihydroxyefavirenz Glucuronide [cytosol] + H+ [cytosol]. Glucuronate transport in via proton symport 8 14-Dihydroxyefavirenz Glucuronide, periplasmatic, no gene assigned.
- 8,14-Dihydroxyefavirenz [cytosol] → 8,14-Dihydroxyefavirenz [periplasm]. beta-glucuronidase reaction product export 8 14-Dihydroxyefavirenz, periplasmatic, no gene assigned.
- 8,14-Dihydroxyefavirenz [extracellular space] ⇌ 8,14-Dihydroxyefavirenz [periplasm]. 8,14-Dihydroxyefavirenz diffusion extracellular to periplasm, no gene assigned.
- 8-hydroxy-Efavirenz Glucuronide [extracellular space] ⇌ 8-hydroxy-Efavirenz Glucuronide [periplasm]. 8-hydroxy-Efavirenz Glucuronide diffusion extracellular to periplasm, no gene assigned.
- 8-hydroxy-Efavirenz Glucuronide [periplasm] + H+ [periplasm] → 8-hydroxy-Efavirenz Glucuronide [cytosol] + H+ [cytosol]. Glucuronate transport in via proton symport 8-hydroxy-Efavirenz Glucuronide, periplasmatic, no gene assigned.
- 8-hydroxy-Efavirenz [cytosol] → 8-hydroxy-Efavirenz [periplasm]. beta-glucuronidase reaction product export 8-hydroxy-Efavirenz, periplasmatic, no gene assigned.
- 8-hydroxy-Efavirenz [extracellular space] ⇌ 8-hydroxy-Efavirenz [periplasm]. 8-hydroxy-Efavirenz diffusion extracellular to periplasm, no gene assigned.
- N-Acetyl-5-Aminosalicylic Acid [cytosol] ⇌ N-Acetyl-5-Aminosalicylic Acid [periplasm]. N-Acetyl-5-Aminosalicylic Acid permease, periplasmatic, no gene assigned.
- N-Acetyl-5-Aminosalicylic Acid [extracellular space] ⇌ N-Acetyl-5-Aminosalicylic Acid [periplasm]. N-Acetyl-5-Aminosalicylic Acid diffusion extracellular to periplasm, no gene assigned.
- Acetaldehyde [extracellular space] ⇌ Acetaldehyde [periplasm]. acetaldehyde diffusion extracellular to periplasm, no gene assigned.
- Acetaldehyde [periplasm] ⇌ Acetaldehyde [cytosol]. Acetaldehyde Reversible Transport, periplasmatic, no gene assigned.
- N-acetyl-D-glucosamine [extracellular space] ⇌ N-acetyl-D-glucosamine [periplasm]. N-acetyl-D-glucosamine diffusion extracellular to periplasm, no gene assigned.
- N-acetyl-D-glucosamine [periplasm] + Phosphoenolpyruvate [cytosol] → N-acetyl-D-glucosamine 6-phosphate(2-) [cytosol] + Pyruvate [cytosol]. N-Acetyl-D-glucosamine transport via PEP:Pyr PTS, periplasmatic, no gene assigned.
- N-Acetylisoniazid [cytosol] ⇌ N-Acetylisoniazid [periplasm]. N-Acetylisoniazid permease, periplasmatic, no gene assigned.
- N-Acetylisoniazid [extracellular space] ⇌ N-Acetylisoniazid [periplasm]. N-Acetylisoniazid diffusion extracellular to periplasm, no gene assigned.
- Acetaminophen glucuronide [extracellular space] ⇌ Acetaminophen glucuronide [periplasm]. Acetaminophen glucuronide diffusion extracellular to periplasm, no gene assigned.
- Acetaminophen glucuronide [periplasm] + H+ [periplasm] → Acetaminophen glucuronide [cytosol] + H+ [cytosol]. Glucuronate transport in via proton symport Acetaminophen glucuronide, periplasmatic, no gene assigned.
- Acetaminophen Glucuronide [extracellular space] ⇌ Acetaminophen Glucuronide [periplasm]. Acetaminophen Glucuronide diffusion extracellular to periplasm, no gene assigned.
- Acetaminophen Glucuronide [periplasm] + H+ [periplasm] → Acetaminophen Glucuronide [cytosol] + H+ [cytosol]. Glucuronate transport in via proton symport Acetaminophen Glucuronide, periplasmatic, no gene assigned.
- acetaminophen/ paracetamol [cytosol] → acetaminophen/ paracetamol [periplasm]. beta-glucuronidase reaction product export Acetaminophen, periplasmatic, no gene assigned.
- acetaminophen/ paracetamol [extracellular space] ⇌ acetaminophen/ paracetamol [periplasm]. acetaminophen/ paracetamol diffusion extracellular to periplasm, no gene assigned.
- Acetyl 4-Aminobenzoylglycine Glucuronide [extracellular space] ⇌ Acetyl 4-Aminobenzoylglycine Glucuronide [periplasm]. Acetyl 4-Aminobenzoylglycine Glucuronide diffusion extracellular to periplasm, no gene assigned.
- Acetyl 4-Aminobenzoylglycine Glucuronide [periplasm] + H+ [periplasm] → Acetyl 4-Aminobenzoylglycine Glucuronide [cytosol] + H+ [cytosol]. Glucuronate transport in via proton symport Acetyl 4-Aminobenzoylglycine Glucuronide, periplasmatic, no gene assigned.
- Acetyl 4-Aminobenzoylglycine [cytosol] → Acetyl 4-Aminobenzoylglycine [periplasm]. beta-glucuronidase reaction product export Acetyl 4-Aminobenzoylglycine, periplasmatic, no gene assigned.
- Acetyl 4-Aminobenzoylglycine [extracellular space] ⇌ Acetyl 4-Aminobenzoylglycine [periplasm]. Acetyl 4-Aminobenzoylglycine diffusion extracellular to periplasm, no gene assigned.
- Acetate [extracellular space] ⇌ Acetate [periplasm]. acetate diffusion extracellular to periplasm, no gene assigned.
- Acetate [periplasm] ⇌ Acetate [cytosol]. acetate transporter, periplasmatic, no gene assigned.
- Adenosine [extracellular space] ⇌ Adenosine [periplasm]. Adenosine diffusion extracellular to periplasm, no gene assigned.
- Adenosine [periplasm] + H+ [periplasm] ⇌ Adenosine [cytosol] + H+ [cytosol]. Adenosine Transport Cnt3, periplasmatic, no gene assigned.
- Adenosylcobalamin [extracellular space] ⇌ Adenosylcobalamin [periplasm]. Adenosylcobalamin diffusion extracellular to periplasm, no gene assigned.
- Adenosylcobalamin [periplasm] + ATP [cytosol] + H2O [cytosol] → Adenosylcobalamin [cytosol] + ADP [cytosol] + H+ [cytosol] + phosphate [cytosol]. Adenosylcobalamin transport via ABC system, periplasmatic, no gene assigned.
- Adenosylcobalamin [cytosol] → Adenosylcobalamin [periplasm]. Release of B12 by SIMPle Diffusion, periplasmatic, no gene assigned.
- 2-Oxoglutarate [extracellular space] ⇌ 2-Oxoglutarate [periplasm]. 2-Oxoglutarate diffusion extracellular to periplasm, no gene assigned.
- 2-Oxoglutarate [periplasm] + H+ [periplasm] ⇌ 2-Oxoglutarate [cytosol] + H+ [cytosol]. 2-oxoglutarate reversible transport via symport, periplasmatic, no gene assigned.
- L-alanyl-L-aspartate [extracellular space] ⇌ L-alanyl-L-aspartate [periplasm]. L-alanyl-L-aspartate diffusion extracellular to periplasm, no gene assigned.
- L-alanyl-L-aspartate [periplasm] + ATP [cytosol] + H2O [cytosol] → ADP [cytosol] + L-alanyl-L-aspartate [cytosol] + H+ [cytosol] + phosphate [cytosol]. L-alanyl-L-aspartate transport via ABC system, periplasmatic, no gene assigned.

Subsystem: Transport, periplasmatic